Lysine metabolism in Lactobacillus rhamnosus LRHMDP2
Subsystem of AGORA2 Lactobacillus rhamnosus LRHMDP2, a genome-scale metabolic model of Lactobacillus rhamnosus LRHMDP2, version 2.01. It holds 11 reactions and 16 genes.
Reactions are grouped by the subsystem they have in other AGORA2 strains.

reaction | equation | compartment | EC | gene rule | PMID
Lysine biosynthesis AAA pathway 2/AcetylCoA to Lysine | N2-Acetyl-L-aminoadipyl-delta-phosphate + Nicotinamide adenine dinucleotide phosphate - reduced -> N2-Acetyl-L-aminoadipate semialdehyde + Nicotinamide adenine dinucleotide phosphate + hydrogenphosphate | cytoplasm | - | WP_005710900.1 or LRHMDP2_RS04805 | -
N2-(D-1-carboxylethyl)-L-lysine:NADP+ oxidoreductase (L-lysine-forming) | Water + Lysopine + Nicotinamide adenine dinucleotide phosphate <-> proton + L-lysine + Nicotinamide adenine dinucleotide phosphate - reduced + Pyruvate | cytoplasm | - | WP_005717054.1 or LRHMDP2_RS01650 | -
lysine decarboxylase | proton + L-lysine -> 1,5-Diaminopentane + Carbon dioxide | cytoplasm | 4.1.1.18 | EL173_RS05935 [WP_005711311.1] | -
4-hydroxy-tetrahydrodipicolinate synthase | L-Aspartate 4-semialdehyde + Pyruvate <-> 4-hydroxy-tetrahydrodipicolinate + Water + proton | cytoplasm | - | 1203258.5.1856.peg or 1203258.5.2296.peg | -
4-hydroxy-tetrahydrodipicolinate reductase | 4-hydroxy-tetrahydrodipicolinate + proton + Nicotinamide adenine dinucleotide - reduced <-> Water + Nicotinamide adenine dinucleotide + 2,3,4,5-Tetrahydrodipicolinate | cytoplasm | - | 1203258.5.1857.peg | -
L,L-diaminopimelate aminotransferase (irreversible) | L-glutamate + Water + proton + 2,3,4,5-Tetrahydrodipicolinate -> LL-2,6-Diaminoheptanedioate + 2-Oxoglutarate | cytoplasm | - | 1203258.5.1853.peg | -
diaminopimelate epimerase | LL-2,6-Diaminoheptanedioate <-> meso-2,6-Diaminoheptanedioate | cytoplasm | 5.1.1.7 | WP_005716371.1 or LRHMDP2_RS04800 | -
diaminopimelate decarboxylase | meso-2,6-Diaminoheptanedioate + proton -> Carbon dioxide + L-lysine | cytoplasm | 4.1.1.20 | 1203258.5.150_21.peg or 1203258.5.2896_21.peg | -
Acetyl-L,L-diaminopimelate aminotransferase | 2-Oxoglutarate + N6-Acetyl-LL-2,6-diaminoheptanedioate <-> N Acetyl L 2 amino 6 oxopimelate + L-glutamate | cytoplasm | 2.6.1.- | 1203258.5.1854.peg | -
dihydrodipicolinate synthase | L-Aspartate 4-semialdehyde + Pyruvate -> 2,3-Dihydrodipicolinate + 2 Water + proton | cytoplasm | 4.3.3.7 | WP_005716786.1 | -
N-acetyl-L,L-diaminopimelate deacetylase irreversible | Water + N6-Acetyl-LL-2,6-diaminoheptanedioate -> LL-2,6-Diaminoheptanedioate + Acetate | cytoplasm | - | 1203258.5.1849_17.peg | -

Genes: 1203258.5.1853.peg, 1203258.5.1857.peg, 1203258.5.1856.peg, 1203258.5.2296.peg, WP_005710900.1, LRHMDP2_RS04805, 1203258.5.1854.peg, WP_005717054.1, LRHMDP2_RS01650, 1203258.5.1849_17.peg, 1203258.5.150_21.peg, 1203258.5.2896_21.peg, WP_005716371.1, LRHMDP2_RS04800, WP_005716786.1, EL173_RS05935